1034347.3 (emmamglass/ProbioticsAndWomensHealth): Folate biosynthesis
Organism: Robertmurraya massiliosenegalensis JC6
17 reactions and 17 genes.
The model file names no subsystems; reactions are grouped by the subsystem or pathway that their identifiers have in BiGG, VMH, KEGG or MetaCyc, so a group may be only a fragment of its pathway.
Identifiers like bfd:NCTC4823_01600 are KEGG genes, often of other species, which seem to stand in for this genome's matching genes.

1. 7-carboxy-7-carbaguanine:ammonia ligase (ADP-forming) (rxn16824_c), EC 6.3.4.20
   2-amino-4-oxo-4,7-dihydro-3H-pyrrolo[2,3-d]pyrimidine-5-carboxylate + ATP + NH3 → 7-Cyano-7-deazaguanine + H2O + ADP + Phosphate + H+  (cytosol)
   Genes: bfd:NCTC4823_01600

2. Aminodeoxychorismate Synthase (rxn20499_c), EC 2.6.1.85
   L-Glutamine + Chorismate ⇌ ADC + L-Glutamate  (cytosol)
   Genes: lyg:C1N55_11005 or nmk:CHR53_13605

3. 7,8-dihydrofolate synthetase (rxn19488_c), EC 6.3.2.12, 6.3.2.17
   ATP + L-Glutamate + Dihydropteroate → ADP + Phosphate + H+ + Dihydrofolate  (cytosol)
   Genes: bon:A361_21735

4. Aminodeoxychorismate Lyase (rxn19071_c), EC 4.1.3.38
   ADC → Pyruvate + H+ + ABEE  (cytosol)
   Genes: nmk:CHR53_13605

5. (2-amino-4-hydroxy-7,8-dihydropteridin-6-yl)methyl-diphosphate:4-aminobenzoate 2-amino-4-hydroxydihydropteridine-6-methenyltransferase (rxn30380_c), EC 2.5.1.15
   ABEE + 2-Amino-4-hydroxy-6-hydroxymethyl-7-8-dihydropteridinediphosphate → Dihydropteroate + PPi  (cytosol)
   Genes: gst:HW35_10390

6. 2-Amino-4-hydroxy-6-hydroxymethyl-7,8-dihydropteridine:4- (rxn30369_c), EC 2.5.1.15
   ABEE + 6-hydroxymethyl dihydropterin ⇌ H2O + Dihydropteroate  (cytosol)
   Genes: gst:HW35_10390

7. Gtp 8,9-Hydrolase (rxn00302_c), EC 3.5.4.16
   H2O + GTP → Formamidopyrimidine nucleoside triphosphate + H+  (cytosol)
   Genes: bacq:DOE78_16105 or ful:C4N20_06915

8. Formamidopyrimidine Nucleoside Triphosphate Amidohydrolase (rxn03419_c), EC 3.5.4.16
   H2O + Formamidopyrimidine nucleoside triphosphate ⇌ 2,5-Diaminopyrimidine nucleoside triphosphate + Formate + H+  (cytosol)
   Genes: bacq:DOE78_16105 or ful:C4N20_06915

9. 2,5-Diaminopyrimidine Nucleoside Triphosphate Mutase (rxn03421_c), EC 3.5.4.16
   2,5-Diaminopyrimidine nucleoside triphosphate ⇌ 2,5-Diamino-6-(5'-triphosphoryl-3',4'-trihydroxy-2'-oxopentyl)- amino-4-oxopyrimidine  (cytosol)
   Genes: bacq:DOE78_16105 or ful:C4N20_06915

10. 2-Amino-4-Hydroxy-6-(Erythro-1,2,3-Trihydroxypropyl) Dihydropteridine Triphosphate Hydrolase (rxn03174_c), EC 3.5.4.16
   2,5-Diamino-6-(5'-triphosphoryl-3',4'-trihydroxy-2'-oxopentyl)- amino-4-oxopyrimidine → H2O + 7,8-Dihydroneopterin 3'-triphosphate  (cytosol)
   Genes: bacq:DOE78_16105 or ful:C4N20_06915

11. 2-Amino-4-Hydroxy-6-(Erythro-1,2,3-Trihydroxypropyl) Dihydropteridine Triphosphate Phosphohydrolase (Alkaline Optimum) (rxn03167_c), EC 3.1.3.1
   7,8-Dihydroneopterin 3'-triphosphate + 3 H2O → Dihydroneopterin + 3 Phosphate + 2 H+  (cytosol)
   Genes: hoh:Hoch_3232 or bwh:A9C19_00640 or llm:llmg_1854

12. Dihydroneopterin Aldolase (rxn30368_c), EC 4.1.2.25
   Dihydroneopterin ⇌ Glycolaldehyde + 6-hydroxymethyl dihydropterin  (cytosol)
   Genes: bon:A361_00470

13. 2-amino-4-hydroxy-6-hydroxymethyldihydropteridine diphosphokinase (rxn30396_c), EC 2.7.6.3
   6-hydroxymethyl dihydropterin + ATP ⇌ 2-Amino-4-hydroxy-6-hydroxymethyl-7-8-dihydropteridinediphosphate + AMP + 2 H+  (cytosol)
   Genes: bon:A361_00475 or nmr:Nmar_1571

14. Dihydroneopterin triphosphate pyrophosphatase (rxn03173_c), EC 3.6.1.-, 3.6.1.67
   H2O + 7,8-Dihydroneopterin 3'-triphosphate → Dihydroneopterin phosphate + PPi + H+  (cytosol)
   Genes: prag:EKN56_08990

15. 2-Amino-4-Hydroxy-6-(Erythro-1,2,3-Trihydroxypropyl) Dihydropteridine Triphosphate Lyase (rxn02986_c), EC 4.2.3.12
   7,8-Dihydroneopterin 3'-triphosphate ⇌ Triphosphate + 6-Pyruvoyltetrahydropterin  (cytosol)
   Genes: hli:HLI_06430

16. 7,8-Dihydroneopterin 3'-Triphosphate Acetaldehyde-Lyase (6-Carboxy-5,6,7,8-Tetrahydropterin And Triphosphate-Forming) (rxn16806_c), EC 4.1.2.50
   H2O + 7,8-Dihydroneopterin 3'-triphosphate ⇌ 2-amino-4-oxo-3,4,5,6,7,8-hexahydropteridine-6-carboxylate + H+ + Acetaldehyde + Triphosphate  (cytosol)
   Genes: hli:HLI_06430

17. Molybdenum Cofactor Biosynthesis Protein 1 (rxn24829_c), EC 4.1.99.18
   H2O + GTP → 8-amino-2,12,12-trihydroxy-4,4a,5a,6,9,10,11,11a,12,12a-decahydro-[1,3,2]dioxaphosphinino[4',5':5,6]pyrano[3,2-g]pteridine 2-oxide + PPi + H+  (cytosol)
   Genes: mif:Metin_0641 or bon:A361_07370

Genes: bfd:NCTC4823_01600, hoh:Hoch_3232, bwh:A9C19_00640, llm:llmg_1854, prag:EKN56_08990, bon:A361_00475, nmr:Nmar_1571, lyg:C1N55_11005, nmk:CHR53_13605, hli:HLI_06430, bacq:DOE78_16105, ful:C4N20_06915, gst:HW35_10390, mif:Metin_0641, bon:A361_07370, bon:A361_00470, bon:A361_21735